Cardiolipin Biosynthesis CL(8:0/a-21:0/i-21:0/23:0) (SMP0423051)

Organism: Mus musculus
Category: Metabolite Pathway / Metabolic

Summary:
Cardiolipin (CL) is an important component of the inner mitochondrial membrane where it constitutes about 20% of the total lipid composition. It is essential for the optimal function of numerous enzymes that are involved in mitochondrial energy metabolism (Wikipedia). Cardiolipin biosynthesis occurs mainly in the mitochondria, but there also exists an alternative synthesis route for CDP-diacylglycerol that takes place in the endoplasmic reticulum. This second route may supplement this pathway. All membrane-localized enzymes are coloured dark green in the image. First, dihydroxyacetone phosphate (or glycerone phosphate) from glycolysis is used by the cytosolic enzyme glycerol-3-phosphate dehydrogenase [NAD(+)] to synthesize sn-glycerol 3-phosphate. Second, the mitochondrial outer membrane enzyme glycerol-3-phosphate acyltransferase esterifies an acyl-group to the sn-1 position of sn-glycerol 3-phosphate to form 1-acyl-sn-glycerol 3-phosphate (lysophosphatidic acid or LPA). Third, the enzyme 1-acyl-sn-glycerol-3-phosphate acyltransferase converts LPA into phosphatidic acid (PA or 1,2-diacyl-sn-glycerol 3-phosphate) by esterifying an acyl-group to the sn-2 position of the glycerol backbone. PA is then transferred to the inner mitochondrial membrane to continue cardiolipin synthesis. Fourth, magnesium-dependent phosphatidate cytidylyltransferase catalyzes the conversion of PA into CDP-diacylglycerol. Fifth, CDP-diacylglycerol--glycerol-3-phosphate 3-phosphatidyltransferase synthesizes phosphatidylglycerophosphate (PGP). Sixth, phosphatidylglycerophosphatase and protein-tyrosine phosphatase dephosphorylates PGP to form phosphatidylglycerol (PG). Last, cardiolipin synthase catalyzes the synthesis of cardiolipin by transferring a phosphatidyl group from a second CDP-diacylglycerol to PG. It requires a divalent metal cation cofactor.

Proteins:
Glycerol-3-phosphate dehydrogenase [NAD(+)], cytoplasmic (Gpd1, P13707); Glycerol-3-phosphate dehydrogenase [NAD(+)], cytoplasmic (Gpd1, Q5DTS5); 1-Acyl-sn-glycerol-3-phosphate acyltransferase epsilon (Agpat5, Q9D1E8); 1-acyl-sn-glycerol-3-phosphate acyltransferase epsilon (Agpat5, Q8CGN6); Phosphatidate cytidylyltransferase 2 (Cds2, Q99L43); Phosphatidate cytidylyltransferase 2 (Cds2, Q6NSU1); CDP-diacylglycerol--glycerol-3-phosphate 3-phosphatidyltransferase, mitochondrial (Pgs1, Q8BHF7); CDP-diacylglycerol--glycerol-3-phosphate 3-phosphatidyltransferase, mitochondrial (Pgs1, Q8R4R7); Phosphatidylglycerophosphatase and protein-tyrosine phosphatase 1 (Ptpmt1, Q66GT5); Phosphatidylglycerophosphatase and protein-tyrosine phosphatase 1 (Ptpmt1, Q9D622); Glycerol-3-phosphate acyltransferase; Cardiolipin synthase

Genes in the diagram:
Gpam, Crls1

Metabolites:
Anteisoheneicosanoyl-CoA; Coenzyme A; Cytidine monophosphate; Cytidine triphosphate; Dihydroxyacetone phosphate; Glycerol 3-phosphate; Hydrogen Ion; LysoPA(8:0/0:0); NAD; NADH; Octanoyl-CoA; PA(8:0/a-21:0); PG(16:0/16:0); Phosphate; Pyrophosphate; Water

Reactions among these elements:
1. Dihydroxyacetone phosphate + NADH => Glycerol 3-phosphate + NAD; enzyme: Glycerol-3-phosphate dehydrogenase [NAD(+)], cytoplasmic (Gpd1)
2. Octanoyl-CoA + Glycerol 3-phosphate => Coenzyme A + LysoPA(8:0/0:0); enzyme: Glycerol-3-phosphate acyltransferase (Gpam)
3. LysoPA(8:0/0:0) + Anteisoheneicosanoyl-CoA => Coenzyme A + PA(8:0/a-21:0); enzyme: 1-Acyl-sn-glycerol-3-phosphate acyltransferase epsilon

References:
PMID 3027100, PMID 3755721, PMID 3015943, PMID 1721057, PMID 16682971, PMID 16141072